# De Novo Triacylglycerol Biosynthesis TG(18:2(9Z,12Z)/20:3(8Z,11Z,14Z)/20:4(5Z,8Z,11Z,14Z)) (SMP0090792, PW091812)

Organism: Rattus norvegicus
Category: Metabolite Pathway / Metabolic

## Description
A triglyceride (TG, triacylglycerol, TAG, or triacylglyceride) is an ester derived from glycerol and three fatty acids. Triglycerides are the main constituents of body fat in humans and other animals, as well as vegetable fat. They are also present in the blood to enable the bidirectional transference of adipose fat and blood glucose from the liver, and are a major component of human skin oils (Wikipedia). De novo biosynthesis of triglycerides is also known as the phosphatidic acid pathway, and it is mainly associated with the liver and adipose tissue. All membrane-localized enzymes are coloured dark green in the image. First, dihydroxyacetone phosphate (or glycerone phosphate) from glycolysis is used by the cytosolic enzyme glycerol-3-phosphate dehydrogenase [NAD(+)] to synthesize sn-glycerol 3-phosphate. Second, the mitochondrial outer membrane enzyme glycerol-3-phosphate acyltransferase esterifies an acyl-group to the sn-1 position of sn-glycerol 3-phosphate to form 1-acyl-sn-glycerol 3-phosphate (lysophosphatidic acid or LPA). The next three steps are localized to the endoplasmic reticulum membrane. The enzyme 1-acyl-sn-glycerol-3-phosphate acyltransferase converts LPA into phosphatidic acid (1,2-diacyl-sn-glycerol 3-phosphate) by esterifying an acyl-group to the sn-2 position of the glycerol backbone. Next, magnesium-dependent phosphatidate phosphatase catalyzes the conversion of phosphatidic acid into diacylglycerol. Last, the enzyme diacylglycerol O-acyltransferase synthesizes triacylglycerol from diacylglycerol and a fatty acyl-CoA.

## Proteins
Glycerol-3-phosphate dehydrogenase [NAD(+)] (Gpd1l, D3ZAP9); Glycerol-3-phosphate acyltransferase 2, mitochondrial (Gpat2, D3ZI76); 1-acylglycerol-3-phosphate O-acyltransferase 1; Lipin 2; Diacylglycerol O-acyltransferase 1 (Dgat1, Q9ERM3)

## Metabolites
Arachidonyl-CoA; Coenzyme A; DG(18:2(9Z,12Z)/20:3(8Z,11Z,14Z)/0:0); Dihomo-gamma-Linolenoyl-CoA; Dihydroxyacetone phosphate; Glycerol 3-phosphate; Hydrogen Ion; LPA(18:2(9Z,12Z)/0:0); Linoleoyl-CoA; NAD; NADH; PA(18:2(9Z,12Z)/20:3(8Z,11Z,14Z)); Phosphate; TG(18:2(9Z,12Z)/20:3(8Z,11Z,14Z)/20:4(5Z,8Z,11Z,14Z)); Water

## Steps
1. NADH + Dihydroxyacetone phosphate + Hydrogen Ion => NAD + Glycerol 3-phosphate; catalyst: Glycerol-3-phosphate dehydrogenase [NAD(+)], cytoplasmic (Gpd1l)
2. Linoleoyl-CoA + Glycerol 3-phosphate => Coenzyme A + LPA(18:2(9Z,12Z)/0:0); catalyst: Glycerol-3-phosphate acyltransferase 2, mitochondrial (Gpat2)
3. Transport: LPA(18:2(9Z,12Z)/0:0) [Mitochondrial Outer Membrane] => LPA(18:2(9Z,12Z)/0:0) [Endoplasmic Reticulum Membrane]
4. LPA(18:2(9Z,12Z)/0:0) + Dihomo-gamma-Linolenoyl-CoA => Coenzyme A + PA(18:2(9Z,12Z)/20:3(8Z,11Z,14Z)); catalyst: 1-acylglycerol-3-phosphate O-acyltransferase 1
5. Water + PA(18:2(9Z,12Z)/20:3(8Z,11Z,14Z)) => DG(18:2(9Z,12Z)/20:3(8Z,11Z,14Z)/0:0) + Phosphate; catalyst: Lipin 2
6. Arachidonyl-CoA + DG(18:2(9Z,12Z)/20:3(8Z,11Z,14Z)/0:0) => Coenzyme A + TG(18:2(9Z,12Z)/20:3(8Z,11Z,14Z)/20:4(5Z,8Z,11Z,14Z)); catalyst: Diacylglycerol O-acyltransferase (Dgat1)

## Linked pathways
Glycolysis via Dihydroxyacetone phosphate

## References
PMID 15057822, PMID 22673903